Pathway: Metabolic pathways - Klebsiella terrigena (part 10 of 10)
KEGG pathway rtg01100
Organism: Klebsiella terrigena (Prokaryotes > Bacteria > Enterobacteria > Klebsiella)
Projected from a reference pathway through KEGG orthologs, so not all of it need apply to this organism.

Further reactions:
  3-Oxoacyl-[acyl-carrier protein] <=> (3R)-3-Hydroxyacyl-[acyl-carrier protein]. (3R)-3-Hydroxyacyl-[acyl-carrier protein] + NADP+ <=> 3-Oxoacyl-[acyl-carrier protein] + NADPH + H+ (R02767, EC 1.1.1.100). Catalysed by 3-oxoacyl-[acyl-carrier protein] reductase: fabG_2, fabG_7, fabG_11, fabG_14, fabG_16.
  (3R)-3-Hydroxyacyl-[acyl-carrier protein] <=> trans-2,3-Dehydroacyl-[acyl-carrier protein]. (3R)-3-Hydroxyacyl-[acyl-carrier protein] <=> trans-2,3-Dehydroacyl-[acyl-carrier protein] + H2O (R10208, EC 4.2.1.59). Catalysed by 3-hydroxyacyl-[acyl-carrier protein] dehydratase / trans-2-decenoyl-[acyl-carrier protein] isomerase: fabA; 3-hydroxyacyl-[acyl-carrier-protein] dehydratase: fabZ.
  UDP-N-acetylmuramoyl-L-alanine <=> UDP-N-acetylmuramoyl-L-alanyl-D-glutamate. ATP + UDP-N-acetylmuramoyl-L-alanine + D-Glutamate <=> ADP + Orthophosphate + UDP-N-acetylmuramoyl-L-alanyl-D-glutamate (R02783, EC 6.3.2.9). Catalysed by UDP-N-acetylmuramoylalanine--D-glutamate ligase: murD (NCTC13098_06206).
  UDP-N-acetylmuramoyl-L-alanyl-gamma-D-glutamyl-L-lysine <=> UDPMurNAc(oyl-L-Ala-D-gamma-Glu-L-Lys-D-Ala-D-Ala). ATP + UDP-N-acetylmuramoyl-L-alanyl-gamma-D-glutamyl-L-lysine + D-Alanyl-D-alanine <=> ADP + Orthophosphate + UDPMurNAc(oyl-L-Ala-D-gamma-Glu-L-Lys-D-Ala-D-Ala) (R04573, EC 6.3.2.10). Catalysed by UDP-N-acetylmuramoyl-tripeptide--D-alanyl-D-alanine ligase: murF_2.
  UDPMurNAc(oyl-L-Ala-D-gamma-Glu-L-Lys-D-Ala-D-Ala) <=> MurAc(oyl-L-Ala-D-gamma-Glu-L-Lys-D-Ala-D-Ala)-diphospho-undecaprenol. UDPMurNAc(oyl-L-Ala-D-gamma-Glu-L-Lys-D-Ala-D-Ala) + di-trans,poly-cis-Undecaprenyl phosphate <=> UMP + MurAc(oyl-L-Ala-D-gamma-Glu-L-Lys-D-Ala-D-Ala)-diphospho-undecaprenol (R05629, EC 2.7.8.13). Catalysed by phospho-N-acetylmuramoyl-pentapeptide-transferase: mraY.
  MurAc(oyl-L-Ala-D-gamma-Glu-L-Lys-D-Ala-D-Ala)-diphospho-undecaprenol <=> Undecaprenyl-diphospho-N-acetylmuramoyl-(N-acetylglucosamine)-L-alanyl-gamma-D-glutamyl-L-lysyl-D-alanyl-D-alanine. MurAc(oyl-L-Ala-D-gamma-Glu-L-Lys-D-Ala-D-Ala)-diphospho-undecaprenol + UDP-N-acetyl-alpha-D-glucosamine <=> Undecaprenyl-diphospho-N-acetylmuramoyl-(N-acetylglucosamine)-L-alanyl-gamma-D-glutamyl-L-lysyl-D-alanyl-D-alanine + UDP (R05662, EC 2.4.1.227). Catalysed by UDP-N-acetylglucosamine--N-acetylmuramyl-(pentapeptide) pyrophosphoryl-undecaprenol N-acetylglucosamine transferase: murG.
  L-Sorbose <=> Sorbose 1-phosphate. Protein N(pi)-phospho-L-histidine + L-Sorbose <=> Protein histidine + Sorbose 1-phosphate (R04076, EC 2.7.1.206). Catalysed by sorbose PTS system EIIA component: manX_11 (NCTC13098_06890); sorbose PTS system EIIB component: sorB_2 (NCTC13098_06892); sorbose PTS system EIIC component: manY_3 (NCTC13098_06893); sorbose PTS system EIID component: manZ_7 (NCTC13098_06895).
  Pantetheine <=> Pantetheine 4'-phosphate. ATP + Pantetheine <=> ADP + Pantetheine 4'-phosphate (R02971, EC 2.7.1.33). Catalysed by type I pantothenate kinase: coaA.
  3-Mercaptolactate <=> Mercaptopyruvate. 3-Mercaptolactate + NAD+ <=> Mercaptopyruvate + NADH + H+ (R03104, EC 1.1.1.27). Catalysed by L-lactate dehydrogenase: ldhA_1.
  UDP-N-acetylmuramoyl-L-alanine <=> UDP-N-acetylmuramate. ATP + UDP-N-acetylmuramate + L-Alanine <=> ADP + Orthophosphate + UDP-N-acetylmuramoyl-L-alanine (R03193, EC 6.3.2.8). Catalysed by UDP-N-acetylmuramate--alanine ligase: murC (NCTC13098_06203).
  O-Acetyl-L-homoserine <=> L-Cystathionine. O-Acetyl-L-homoserine + L-Cysteine <=> L-Cystathionine + Acetate (R03217, EC 2.5.1.48). Catalysed by cystathionine gamma-synthase: metB_1.
  4-Trimethylammoniobutanal <=> 4-Trimethylammoniobutanoate. 4-Trimethylammoniobutanal + NAD+ + H2O <=> 4-Trimethylammoniobutanoate + NADH + H+ (R03283, EC 1.2.1.3). Catalysed by aldehyde dehydrogenase (NAD+): NCTC13098_01960.
  3-Hydroxyphenylacetate <=> 3,4-Dihydroxyphenylacetate. 3-Hydroxyphenylacetate + Oxygen + NADH + H+ <=> 3,4-Dihydroxyphenylacetate + NAD+ + H2O (R03299, EC 1.14.14.9). Catalysed by 4-hydroxyphenylacetate 3-monooxygenase: hpaB_2; flavin reductase (NADH): hpaC.
  2-Carboxy-2,5-dihydro-5-oxofuran-2-acetate <=> 3-Carboxy-cis,cis-muconate (R03307, EC 5.5.1.2). Catalysed by 3-carboxy-cis,cis-muconate cycloisomerase: pcaB (NCTC13098_03385).
  3-Carboxy-cis,cis-muconate <=> 3,4-Dihydroxybenzoate. 3,4-Dihydroxybenzoate + Oxygen <=> 3-Carboxy-cis,cis-muconate (R01631, EC 1.13.11.3). Catalysed by protocatechuate 3,4-dioxygenase, alpha subunit: pcaG (NCTC13098_03954); protocatechuate 3,4-dioxygenase, beta subunit: pcaH (NCTC13098_03953).
  (R)-3-(4-Hydroxyphenyl)lactate <=> 3-(4-Hydroxyphenyl)pyruvate. (R)-3-(4-Hydroxyphenyl)lactate + NAD+ <=> 3-(4-Hydroxyphenyl)pyruvate + NADH + H+ (R03337, EC 1.1.1.237). Catalysed by hydroxycarboxylate dehydrogenase B: ybiC_1, ybiC_2.
  (R)-3-(4-Hydroxyphenyl)lactate <=> 3-(4-Hydroxyphenyl)pyruvate. (R)-3-(4-Hydroxyphenyl)lactate + NADP+ <=> 3-(4-Hydroxyphenyl)pyruvate + NADPH + H+ (R03339, EC 1.1.1.237). Catalysed by hydroxycarboxylate dehydrogenase B: ybiC_1, ybiC_2.
  3-(2,3-Dihydroxyphenyl)propanoate <=> 2-Hydroxy-6-oxonona-2,4-diene-1,9-dioate. 3-(2,3-Dihydroxyphenyl)propanoate + Oxygen <=> 2-Hydroxy-6-oxonona-2,4-diene-1,9-dioate (R04376, EC 1.13.11.16). Catalysed by 2,3-dihydroxyphenylpropionate 1,2-dioxygenase: mhpB_2.
  2-Carboxy-2,5-dihydro-5-oxofuran-2-acetate <=> 2-Oxo-2,3-dihydrofuran-5-acetate. 2-Carboxy-2,5-dihydro-5-oxofuran-2-acetate <=> 2-Oxo-2,3-dihydrofuran-5-acetate + CO2 (R03470, EC 4.1.1.44). Catalysed by 4-carboxymuconolactone decarboxylase: NCTC13098_03387, NCTC13098_03558, NCTC13098_07096.
  3'-AMP <=> Adenosine. 3'-AMP + H2O <=> Adenosine + Orthophosphate (R01562, EC 3.1.3.6). Catalysed by 5'/3'-nucleotidase: surE.
  3'-UMP <=> Uridine. 3'-UMP + H2O <=> Uridine + Orthophosphate (R01877, EC 3.1.3.6). Catalysed by 5'/3'-nucleotidase: surE.
  Carbamate <=> Carbamoyl phosphate. ATP + Carbamate <=> ADP + Carbamoyl phosphate (R01395, EC 2.7.2.2, 6.3.5.5). Catalysed by carbamate kinase: arcC1_2; carbamoyl-phosphate synthase large subunit: carB; carbamoyl-phosphate synthase small subunit: carA.
  D-Allose 6-phosphate <=> D-Allulose 6-phosphate (R09030, EC 5.3.1.6). Catalysed by ribose 5-phosphate isomerase B: rpiB.
  L-Selenocysteine <=> L-Alanine + Hydrogen selenide. L-Selenocysteine + Reduced acceptor <=> Hydrogen selenide + L-Alanine + Acceptor (R03599, EC 4.4.1.16). Catalysed by cysteine desulfurase / selenocysteine lyase: sufS_1 (NCTC13098_02578), sufS_2 (NCTC13098_03093), sufS_3 (NCTC13098_03094).
  Hydrogen selenide <=> Selenophosphoric acid. ATP + Hydrogen selenide + H2O <=> AMP + Selenophosphoric acid + Orthophosphate (R03595, EC 2.7.9.3). Catalysed by selenide, water dikinase: selD (NCTC13098_04222).
  Selenophosphoric acid <=> L-Selenocysteinyl-tRNA(Sec). L-Seryl-tRNA(Sec) + Selenophosphoric acid <=> L-Selenocysteinyl-tRNA(Sec) + Orthophosphate (R08219, EC 2.9.1.1). Catalysed by L-seryl-tRNA(Ser) seleniumtransferase: selA_1 (NCTC13098_00176), selA_3 (NCTC13098_06648).
  Linoleate <=> Phosphatidylcholine. Phosphatidylcholine + H2O <=> 1-Acyl-sn-glycero-3-phosphocholine + Linoleate (R07064, EC 3.1.1.4). Catalysed by phospholipase A1/A2: pldA.
  2-Dehydro-3-deoxy-L-fuconate <=> L-Fuconate. L-Fuconate <=> 2-Dehydro-3-deoxy-L-fuconate + H2O (R03688, EC 4.2.1.68). Catalysed by L-fuconate dehydratase: rhmD_3 (NCTC13098_06018).
  Aminoacetone <=> Methylglyoxal. Aminoacetone + H2O + Oxygen <=> Methylglyoxal + Ammonia + Hydrogen peroxide (R02529, EC 1.4.3.21). Catalysed by primary-amine oxidase: maoA.
  Phylloquinone <=> Phylloquinol. Phylloquinone + NADH + H+ <=> Phylloquinol + NAD+ (R03816, EC 1.6.5.2). Catalysed by NAD(P)H dehydrogenase (quinone): kefF_2; NAD(P)H dehydrogenase (quinone): wrbA; NAD(P)H dehydrogenase (quinone): qorB_2.
  3'-CMP <=> Cytidine. 3'-CMP + H2O <=> Cytidine + Orthophosphate (R02370, EC 3.1.3.6). Catalysed by 5'/3'-nucleotidase: surE.
  3-Hydroxyisovaleryl-CoA <=> 3-Methylcrotonyl-CoA. 3-Hydroxyisovaleryl-CoA <=> 3-Methylcrotonyl-CoA + H2O (R04137, EC 4.2.1.17). Catalysed by enoyl-CoA hydratase: echA8; 3-hydroxyacyl-CoA dehydrogenase / enoyl-CoA hydratase / 3-hydroxybutyryl-CoA epimerase: fadJ; 3-hydroxyacyl-CoA dehydrogenase / enoyl-CoA hydratase / 3-hydroxybutyryl-CoA epimerase / enoyl-CoA isomerase: fadB.
  Globoside <=> alpha-D-Galactosyl-(1->4)-beta-D-galactosyl-(1->4)-beta-D-glucosyl-(1<->1)-ceramide. alpha-D-Galactosyl-(1->4)-beta-D-galactosyl-(1->4)-beta-D-glucosyl-(1<->1)-ceramide + N-Acetyl-D-galactosamine <=> Globoside + H2O (R04184, EC 3.2.1.52). Catalysed by hexosaminidase: exo_I_1.
  alpha-D-Galactosyl-(1->4)-beta-D-galactosyl-(1->4)-beta-D-glucosyl-(1<->1)-ceramide <=> Lactosylceramide. alpha-D-Galactosyl-(1->4)-beta-D-galactosyl-(1->4)-beta-D-glucosyl-(1<->1)-ceramide + H2O <=> D-Galactose + Lactosylceramide (R03618, EC 3.2.1.22). Catalysed by alpha-galactosidase: melA; alpha-galactosidase: rafA_2.
  (2S,3S)-3-Hydroxy-2-methylbutanoyl-CoA <=> 2-Methylacetoacetyl-CoA. (2S,3S)-3-Hydroxy-2-methylbutanoyl-CoA + NAD+ <=> 2-Methylacetoacetyl-CoA + NADH + H+ (R04203, EC 1.1.1.35). Catalysed by 3-hydroxyacyl-CoA dehydrogenase / enoyl-CoA hydratase / 3-hydroxybutyryl-CoA epimerase: fadJ; 3-hydroxyacyl-CoA dehydrogenase / enoyl-CoA hydratase / 3-hydroxybutyryl-CoA epimerase / enoyl-CoA isomerase: fadB.
  (2S,3S)-3-Hydroxy-2-methylbutanoyl-CoA <=> 2-Methylbut-2-enoyl-CoA. (2S,3S)-3-Hydroxy-2-methylbutanoyl-CoA <=> 2-Methylbut-2-enoyl-CoA + H2O (R04204, EC 4.2.1.17). Catalysed by enoyl-CoA hydratase: echA8; 3-hydroxyacyl-CoA dehydrogenase / enoyl-CoA hydratase / 3-hydroxybutyryl-CoA epimerase: fadJ; 3-hydroxyacyl-CoA dehydrogenase / enoyl-CoA hydratase / 3-hydroxybutyryl-CoA epimerase / enoyl-CoA isomerase: fadB.
  N-Acetyl-D-galactosaminyl-(N-acetylneuraminyl)-D-galactosyl-D-glucosylceramide <=> GM3. N-Acetyl-D-galactosaminyl-(N-acetylneuraminyl)-D-galactosyl-D-glucosylceramide + H2O <=> GM3 + N-Acetyl-D-galactosamine (R04586, EC 3.2.1.52). Catalysed by hexosaminidase: exo_I_1.
  Phenylpropanoate <=> cis-3-(Carboxy-ethyl)-3,5-cyclo-hexadiene-1,2-diol. Phenylpropanoate + Oxygen + NADH + H+ <=> cis-3-(Carboxy-ethyl)-3,5-cyclo-hexadiene-1,2-diol + NAD+ (R06782, EC 1.14.12.19). Catalysed by 3-phenylpropionate/trans-cinnamate dioxygenase ferredoxin reductase component: andAa.
  5-Hydroxyindoleacetaldehyde <=> 5-Hydroxyindoleacetate. 5-Hydroxyindoleacetaldehyde + NAD+ + H2O <=> 5-Hydroxyindoleacetate + H+ + NADH (R04903, EC 1.2.1.3). Catalysed by aldehyde dehydrogenase (NAD+): NCTC13098_01960.
  Se-Methyl-L-selenocysteine <=> Methaneselenol. Se-Methyl-L-selenocysteine + H2O <=> Pyruvate + Ammonia + Methaneselenol (R09366, EC 4.4.1.1). Catalysed by cystathionine gamma-lyase: metC_3, metC_4.
  L-Selenocysteine <=> L-Selenocystathionine. O-Phosphorylhomoserine + L-Selenocysteine <=> L-Selenocystathionine + Orthophosphate (R04944, EC 2.5.1.48). Catalysed by cystathionine gamma-synthase: metB_1.
  L-Selenocystathionine <=> Selenohomocysteine. L-Selenocystathionine + H2O <=> Selenohomocysteine + Ammonia + Pyruvate (R04941, EC 4.4.1.13). Catalysed by cysteine-S-conjugate beta-lyase: metC_1; cysteine-S-conjugate beta-lyase: malY_1.
  Selenohomocysteine <=> L-Selenomethionine. Selenohomocysteine + 5-Methyltetrahydropteroyltri-L-glutamate <=> L-Selenomethionine + Tetrahydropteroyltri-L-glutamate (R09365, EC 2.1.1.13, 2.1.1.14). Catalysed by 5-methyltetrahydrofolate--homocysteine methyltransferase: metH_2, metH_3, metH_4; 5-methyltetrahydropteroyltriglutamate--homocysteine methyltransferase: xecA1, metE_2.
  L-Selenomethionine <=> Methaneselenol. L-Selenomethionine + H2O <=> Methaneselenol + Ammonia + 2-Oxobutanoate (R04770, EC 4.4.1.1). Catalysed by cystathionine gamma-lyase: metC_3, metC_4.
  L-Selenomethionine <=> Selenomethionyl-tRNA(Met). ATP + L-Selenomethionine + tRNA(Met) <=> AMP + Diphosphate + Selenomethionyl-tRNA(Met) (R04773, EC 6.1.1.10). Catalysed by methionyl-tRNA synthetase: metG_1 (NCTC13098_02165).
  L-Selenocysteine <=> L-Selenocystathionine. O-Succinyl-L-homoserine + L-Selenocysteine <=> L-Selenocystathionine + Succinate (R04946, EC 2.5.1.48). Catalysed by cystathionine gamma-synthase: metB_1.
  GA2 <=> Lactosylceramide. GA2 + H2O <=> Lactosylceramide + N-Acetyl-D-galactosamine (R03492, EC 3.2.1.52). Catalysed by hexosaminidase: exo_I_1.
  Guanosine 3'-phosphate <=> Guanosine. Guanosine 3'-phosphate + H2O <=> Guanosine + Orthophosphate (R02148, EC 3.1.3.6). Catalysed by 5'/3'-nucleotidase: surE.
  trans-3-Chloroacrylic acid <=> trans-3-Chloroallyl aldehyde. trans-3-Chloroallyl aldehyde + H2O <=> trans-3-Chloroacrylic acid + 2 H+ (R05237, EC 1.2.1.3). Catalysed by aldehyde dehydrogenase (NAD+): NCTC13098_01960.
  trans-3-Chloroallyl aldehyde <=> trans-3-Chloro-2-propene-1-ol. trans-3-Chloro-2-propene-1-ol + NAD+ <=> trans-3-Chloroallyl aldehyde + NADH + H+ (R05233, EC 1.1.1.1). Catalysed by alcohol dehydrogenase: adhB; S-(hydroxymethyl)glutathione dehydrogenase / alcohol dehydrogenase: frmA_2; acetaldehyde dehydrogenase / alcohol dehydrogenase: adhE_1; alcohol dehydrogenase, propanol-preferring: adhP_2.
  cis-3-Chloroacrylic acid <=> cis-3-Chloroallyl aldehyde. cis-3-Chloroallyl aldehyde + H2O <=> cis-3-Chloroacrylic acid + 2 H+ (R05238, EC 1.2.1.3). Catalysed by aldehyde dehydrogenase (NAD+): NCTC13098_01960.
  cis-3-Chloroallyl aldehyde <=> cis-3-Chloro-2-propene-1-ol. cis-3-Chloro-2-propene-1-ol + NAD+ <=> cis-3-Chloroallyl aldehyde + NADH + H+ (R05234, EC 1.1.1.1). Catalysed by alcohol dehydrogenase: adhB; S-(hydroxymethyl)glutathione dehydrogenase / alcohol dehydrogenase: frmA_2; acetaldehyde dehydrogenase / alcohol dehydrogenase: adhE_1; alcohol dehydrogenase, propanol-preferring: adhP_2.
  Chloroacetic acid <=> Chloroacetaldehyde. Chloroacetaldehyde + NAD+ + H2O <=> Chloroacetic acid + NADH + H+ (R05286, EC 1.2.1.3). Catalysed by aldehyde dehydrogenase (NAD+): NCTC13098_01960.
  cis-2-Chloro-4-carboxymethylenebut-2-en-1,4-olide <=> 2-Chloromaleylacetate. cis-2-Chloro-4-carboxymethylenebut-2-en-1,4-olide + H2O <=> 2-Chloromaleylacetate (R05511, EC 3.1.1.45). Catalysed by carboxymethylenebutenolidase: clcD_1, clcD_2.
  D-Arabitol <=> D-Xylulose. D-Arabitol + NAD+ <=> D-Xylulose + NADH + H+ (R05604, EC 1.1.1.11). Catalysed by D-arabinitol 4-dehydrogenase: mtlK.
  D-Galactarate <=> 5-Dehydro-4-deoxy-D-glucarate. D-Galactarate <=> 5-Dehydro-4-deoxy-D-glucarate + H2O (R05608, EC 4.2.1.42). Catalysed by galactarate dehydratase: garD_2 (NCTC13098_00755); L-talarate/galactarate dehydratase: rhmD_2 (NCTC13098_03845).
  Reduced riboflavin <=> Riboflavin. Reduced riboflavin + NADP+ <=> Riboflavin + NADPH + H+ (R05707, EC 1.5.1.41). Catalysed by NAD(P)H-flavin reductase: fre.
  D-Sorbitol <=> Sorbitol 6-phosphate. Protein N(pi)-phospho-L-histidine + D-Sorbitol <=> Protein histidine + Sorbitol 6-phosphate (R05820, EC 2.7.1.198). Catalysed by glucitol/sorbitol PTS system EIIA component: NCTC13098_01526; glucitol/sorbitol PTS system EIIB component: srlE (NCTC13098_01527); glucitol/sorbitol PTS system EIIC component: srlA (NCTC13098_01528).
  Sorbitol 6-phosphate <=> Sorbose 1-phosphate. Sorbitol 6-phosphate + NADP+ <=> Sorbose 1-phosphate + NADPH + H+ (R03234, EC 1.1.1.-). Catalysed by L-sorbose 1-phosphate reductase: NCTC13098_06896.
  Sorbitol 6-phosphate <=> D-Fructose 6-phosphate. Sorbitol 6-phosphate + NAD+ <=> D-Fructose 6-phosphate + NADH + H+ (R07133, EC 1.1.1.140). Catalysed by sorbitol-6-phosphate 2-dehydrogenase: srlD (NCTC13098_01525), fabG_8 (NCTC13098_03937), fabG_17 (NCTC13098_06889).
  L-Allothreonine <=> Glycine. L-Allothreonine <=> Glycine + Acetaldehyde (R06171, EC 4.1.2.48). Catalysed by threonine aldolase: ltaE.
  (R,R)-Tartaric acid <=> 2-Hydroxy-3-oxosuccinate. (R,R)-Tartaric acid + NAD+ <=> 2-Hydroxy-3-oxosuccinate + NADH + H+ (R06180, EC 1.1.1.93). Catalysed by tartrate dehydrogenase/decarboxylase / D-malate dehydrogenase: dmlA_1, dmlA_3.
  1-(1-Alkenyl)-sn-glycero-3-phosphoethanolamine <=> O-1-Alk-1-enyl-2-acyl-sn-glycero-3-phosphoethanolamine. O-1-Alk-1-enyl-2-acyl-sn-glycero-3-phosphoethanolamine + H2O <=> 1-(1-Alkenyl)-sn-glycero-3-phosphoethanolamine + Carboxylate (R07379, EC 3.1.1.4). Catalysed by phospholipase A1/A2: pldA.
  (R)-Lipoate <=> Lipoyl-AMP. ATP + (R)-Lipoate <=> Diphosphate + Lipoyl-AMP (R07770, EC 6.3.1.20). Catalysed by lipoate---protein ligase: lplA_2.
  2-Fluorobenzoate <=> 2-Fluorocyclohexadiene-cis,cis-1,2-diol-1-carboxylate. 2-Fluorobenzoate + NADH + H+ + Oxygen <=> 2-Fluorocyclohexadiene-cis,cis-1,2-diol-1-carboxylate + NAD+ (R08100, EC 1.14.12.10). Catalysed by benzoate/toluate 1,2-dioxygenase subunit alpha: cbdA; benzoate/toluate 1,2-dioxygenase subunit beta: cbdB; benzoate/toluate 1,2-dioxygenase reductase component: benC.
  3-Fluorobenzoate <=> 5-Fluorocyclohexadiene-cis,cis-1,2-diol-1-carboxylate. 3-Fluorobenzoate + NADH + H+ + Oxygen <=> 5-Fluorocyclohexadiene-cis,cis-1,2-diol-1-carboxylate + NAD+ (R08109, EC 1.14.12.10). Catalysed by benzoate/toluate 1,2-dioxygenase subunit alpha: cbdA; benzoate/toluate 1,2-dioxygenase subunit beta: cbdB; benzoate/toluate 1,2-dioxygenase reductase component: benC.
  5-Fluorocyclohexadiene-cis,cis-1,2-diol-1-carboxylate <=> 4-Fluorocatechol. 5-Fluorocyclohexadiene-cis,cis-1,2-diol-1-carboxylate + NAD+ <=> 4-Fluorocatechol + NADH + CO2 + H+ (R08112, EC 1.3.1.25). Catalysed by dihydroxycyclohexadiene carboxylate dehydrogenase: lvr_2.
  4-Fluorocatechol <=> 3-Fluoro-cis,cis-muconate. 4-Fluorocatechol + Oxygen <=> 3-Fluoro-cis,cis-muconate (R08115, EC 1.13.11.1). Catalysed by catechol 1,2-dioxygenase: catA.
  3-Fluoro-cis,cis-muconate <=> 4-Fluoromuconolactone (R08116, EC 5.5.1.1). Catalysed by muconate cycloisomerase: catB.
  4-Fluoromuconolactone <=> 2-Maleylacetate. 4-Fluoromuconolactone + H2O <=> 2-Maleylacetate + Hydrofluoric acid (R08121, EC 3.1.1.45). Catalysed by carboxymethylenebutenolidase: clcD_1, clcD_2.
  4-Fluorobenzoate <=> 4-Fluorocyclohexadiene-cis,cis-1,2-diol-1-carboxylate. 4-Fluorobenzoate + NADH + H+ + Oxygen <=> 4-Fluorocyclohexadiene-cis,cis-1,2-diol-1-carboxylate + NAD+ (R08110, EC 1.14.12.10). Catalysed by benzoate/toluate 1,2-dioxygenase subunit alpha: cbdA; benzoate/toluate 1,2-dioxygenase subunit beta: cbdB; benzoate/toluate 1,2-dioxygenase reductase component: benC.
  4-Fluorocyclohexadiene-cis,cis-1,2-diol-1-carboxylate <=> 4-Fluorocatechol. 4-Fluorocyclohexadiene-cis,cis-1,2-diol-1-carboxylate + NAD+ <=> 4-Fluorocatechol + NADH + CO2 + H+ (R08113, EC 1.3.1.25). Catalysed by dihydroxycyclohexadiene carboxylate dehydrogenase: lvr_2.
  N-Acetyl-D-galactosamine <=> N-Acetyl-D-galactosamine 6-phosphate. N-Acetyl-D-galactosamine + Protein N(pi)-phospho-L-histidine <=> N-Acetyl-D-galactosamine 6-phosphate + Protein histidine (R08366, EC 2.7.1.-). Catalysed by N-acetylgalactosamine PTS system EIIA component: manX_2 (NCTC13098_00747); N-acetylgalactosamine PTS system EIIB component: manX_3 (NCTC13098_00750); N-acetylgalactosamine PTS system EIIC component: agaC_2 (NCTC13098_00749); N-acetylgalactosamine PTS system EIID component: manZ_2 (NCTC13098_00748).
  N-Acetyl-D-galactosamine 6-phosphate <=> D-Galactosamine 6-phosphate. N-Acetyl-D-galactosamine 6-phosphate + H2O <=> D-Galactosamine 6-phosphate + Acetate (R05168, EC 3.5.1.-). Catalysed by N-acetylgalactosamine-6-phosphate deacetylase: nagA_1 (NCTC13098_00746).
  D-Galactosamine <=> D-Galactosamine 6-phosphate. D-Galactosamine + Protein N(pi)-phospho-L-histidine <=> D-Galactosamine 6-phosphate + Protein histidine (R08367, EC 2.7.1.-). Catalysed by N-acetylgalactosamine PTS system EIIA component: manX_2; galactosamine PTS system EIIB component: manX_1 (NCTC13098_00743); galactosamine PTS system EIIC component: agaC_1 (NCTC13098_00742); galactosamine PTS system EIID component: manZ_1 (NCTC13098_00741).
  Ethanol <=> Acetaldehyde. Ethanol + Ubiquinone <=> Acetaldehyde + Ubiquinol (R09479, EC 1.1.5.5). Catalysed by alcohol dehydrogenase (quinone), cytochrome c subunit: NCTC13098_03186.
  FADH2 <=> FAD. FADH2 + NAD+ <=> FAD + NADH + H+ (R09748, EC 1.5.1.36). Catalysed by flavin reductase (NADH): hpaC.
  Reduced riboflavin <=> Riboflavin. Reduced riboflavin + NAD+ <=> Riboflavin + NADH + H+ (R09750, EC 1.5.1.36, 1.5.1.41). Catalysed by flavin reductase (NADH): hpaC; NAD(P)H-flavin reductase: fre.
  1D-chiro-Inositol <=> 1-Keto-D-chiro-inositol. 1D-chiro-Inositol + NAD+ <=> 1-Keto-D-chiro-inositol + NADH + H+ (R09951, EC 1.1.1.369). Catalysed by myo-inositol 2-dehydrogenase / D-chiro-inositol 1-dehydrogenase: iolG.
  1-Keto-D-chiro-inositol <=> 2,4,6/3,5-Pentahydroxycyclohexanone (R09952, EC 5.3.99.11). Catalysed by 2-keto-myo-inositol isomerase: iolI (NCTC13098_06588).
  Linamarin <=> Acetone cyanohydrin. Linamarin + H2O <=> Acetone cyanohydrin + beta-D-Glucose (R10040, EC 3.2.1.21). Catalysed by beta-glucosidase: bglX_2, bglB_1.
  Biotin sulfoxide <=> Biotin. Biotin sulfoxide + NADPH + H+ <=> Biotin + NADP+ + H2O (R10127, EC 1.-.-.-). Catalysed by biotin/methionine sulfoxide reductase: torZ_2 (NCTC13098_00233), dmsA_5 (NCTC13098_05396).
  Propane-1,2-diol <=> Hydroxyacetone. Propane-1,2-diol + NAD+ <=> Hydroxyacetone + NADH + H+ (R10717, EC 1.1.1.6). Catalysed by glycerol dehydrogenase: dhaD_1, dhaD_2, gldA_3.
  L-Allothreonine <=> L-2-Amino-3-oxobutanoic acid. L-Allothreonine + NADP+ <=> L-2-Amino-3-oxobutanoic acid + NADPH + H+ (R10851, EC 1.1.1.381). Catalysed by 3-hydroxy acid dehydrogenase / malonic semialdehyde reductase: ydfG_2.
  (S)-2-Aminobutanoate <=> 2-Oxobutanoate. (S)-2-Aminobutanoate + 2-Oxoglutarate <=> 2-Oxobutanoate + L-Glutamate (R10991, EC 2.6.1.42). Catalysed by branched-chain amino acid aminotransferase: ilvE.
  gamma-L-Glutamyl-L-2-aminobutyrate <=> Ophthalmate. ATP + gamma-L-Glutamyl-L-2-aminobutyrate + Glycine <=> ADP + Orthophosphate + Ophthalmate (R10994, EC 6.3.2.3). Catalysed by glutathione synthase: gshB.
  (R)-Lipoate <=> Enzyme N6-(lipoyl)lysine. ATP + (R)-Lipoate + [Lipoyl-carrier protein]-L-lysine <=> Protein N6-(lipoyl)lysine + AMP + Diphosphate (R11143, EC 6.3.1.20). Catalysed by lipoate---protein ligase: lplA_2.
  Isomaltose <=> D-Glucose. Isomaltose + H2O <=> alpha-D-Glucose + D-Glucose (R01718, EC 3.2.1.10). Catalysed by oligo-1,6-glucosidase: malL_3.
  H. pylori KDO2-lipid IVA <=> Stearoyl-KDO2-lipid IVA. Octadecanoyl-[acyl-carrier protein] + H. pylori KDO2-lipid IVA <=> Stearoyl-KDO2-lipid IVA + Acyl-carrier protein (R12193, EC 2.3.1.-). Catalysed by Kdo2-lipid IVA lauroyltransferase/acyltransferase: htrB_2.
  Acyl-[acyl-carrier protein] <=> Acyl phosphate. Acyl-[acyl-carrier protein] + Orthophosphate <=> Acyl phosphate + Acyl-carrier protein (R12240, EC 2.3.1.274). Catalysed by phosphate acyltransferase: plsX (NCTC13098_04457).
  (R)-Lipoate <=> Lipoylprotein. ATP + (R)-Lipoate + Glycine cleavage system H <=> Lipoylprotein + AMP + Diphosphate (R12433, EC 6.3.1.20). Catalysed by lipoate---protein ligase: lplA_2.
  Dihydrolipoate <=> Dihydrolipoyl-AMP. ATP + Dihydrolipoate <=> Dihydrolipoyl-AMP + Diphosphate (R12434). Catalysed by lipoate---protein ligase: lplA_2.
  Daidzin <=> Daidzein. Daidzin + H2O <=> Daidzein + beta-D-Glucose (R13051, EC 3.2.1.21). Catalysed by beta-glucosidase: bglX_2, bglB_1.
  D-Cysteate <=> Pyruvate. D-Cysteate + H2O <=> Pyruvate + HSO3- + Ammonia (R13759). Catalysed by L-cysteate sulfo-lyase: dcyD_1.
  Acyl-[acyl-carrier protein] + Malonyl-[acyl-carrier protein] <=> 3-Oxoacyl-[acyl-carrier protein] + CO2 + Acyl-carrier protein (R02768, EC 2.3.1.179, 2.3.1.41). Catalysed by 3-oxoacyl-[acyl-carrier-protein] synthase I: fabF_2, fabB_1; 3-oxoacyl-[acyl-carrier-protein] synthase II: fabF_1, fabF_3.

Other genes on the map:
  ybgT (NCTC13098_05279): Predicted outer membrane lipoprotein [K00424; EC 7.1.1.7]
  atpB (NCTC13098_07199): F-ATPase subunit 6 [K02108]
  atpF (NCTC13098_07201): F-type ATPase subunit b [K02109]
  atpE (NCTC13098_07200): Lipid-binding protein [K02110]
  atpA_2 (NCTC13098_07205): ATP synthase subunit alpha [K02111; EC 7.1.2.2, 7.2.2.1]
  atpC (NCTC13098_07212): F-ATPase epsilon subunit [K02114]
  cyoC (NCTC13098_05795): Cytochrome o ubiquinol oxidase subunit 3 [K02299]
  cyoD (NCTC13098_05796): Cytochrome o ubiquinol oxidase protein CyoD [K02300]
  fucU (NCTC13098_01321): L-fucose mutarotase [K02431; EC 5.1.3.29]
  NCTC13098_05974: ABC-type ribose transport system, auxiliary component [K02431; EC 5.1.3.29]
  nagB_2 (NCTC13098_05326): Glucosamine-6-phosphate deaminase [K02564; EC 3.5.99.6]
  rfaC (NCTC13098_00146): Lipopolysaccharide heptosyltransferase 1 [K02841; EC 2.4.99.23]
  rfaF (NCTC13098_00147): ADP-heptose--LPS heptosyltransferase 2 [K02843; EC 2.4.99.24]
  NCTC13098_00140: Uncharacterised protein [K02844; EC 2.4.1.-]
  rfaQ (NCTC13098_00141): Lipopolysaccharide core heptosyltransferase rfaQ [K02849; EC 2.4.99.25]
  ftsI_1 (NCTC13098_02773): Peptidoglycan synthase FtsI precursor [K03587; EC 3.4.16.4]
  ftsI_4 (NCTC13098_06211): Peptidoglycan synthase FtsI precursor [K03587; EC 3.4.16.4]
  mrcA_6 (NCTC13098_00661): Penicillin-binding protein 1A [K03814; EC 2.4.99.28]
  yjlD (NCTC13098_00310): NADH dehydrogenase-like protein yjlD [K03885; EC 1.6.5.9]
  ndh_1 (NCTC13098_04437): NADH dehydrogenase [K03885; EC 1.6.5.9]
  ndh_3 (NCTC13098_05525): NADH dehydrogenase [K03885; EC 1.6.5.9]
  mrcB (NCTC13098_06105): Murein polymerase [K05365; EC 2.4.99.28, 3.4.16.4]
  ponA (NCTC13098_01754): Penicillin-binding protein 1A/1B [K05367; EC 2.4.99.28]
  ftsI_3 (NCTC13098_05361): Peptidoglycan synthase FtsI precursor [K05515; EC 3.4.16.4]
  dacD (NCTC13098_02368): D-alanyl-D-alanine carboxypeptidase dacD precursor [K07258; EC 3.4.16.4]
  dacA (NCTC13098_05364): D-alanyl-D-alanine carboxypeptidase dacA precursor [K07258; EC 3.4.16.4]
  dacB_1 (NCTC13098_00689): D-alanyl-D-alanine carboxypeptidase dacB precursor [K07259; EC 3.4.16.4, 3.4.21.-]
  NCTC13098_00728: Putative lipid carrier protein [K24843]

Modules complete in this genome:
  Valine/isoleucine biosynthesis, pyruvate => valine / 2-oxobutanoate => isoleucine (M00019)
  Serine biosynthesis, glycerate-3P => serine (M00020)
  Cysteine biosynthesis, serine => cysteine (M00021)
  Shikimate pathway, phosphoenolpyruvate + erythrose-4P => chorismate (M00022)
  Tryptophan biosynthesis, chorismate => tryptophan (M00023)
  Phenylalanine biosynthesis, chorismate => phenylpyruvate => phenylalanine (M00024)
  Tyrosine biosynthesis, chorismate => HPP => tyrosine (M00025)
  Riboflavin biosynthesis, plants and bacteria, GTP => riboflavin/FMN/FAD (M00125)
  Tetrahydrofolate biosynthesis, GTP => THF (M00126)
  Fumarate reductase, prokaryotes (M00150)
  C10-C20 isoprenoid biosynthesis, bacteria (M00364)
  Histidine biosynthesis, PRPP => histidine (M00026)
  Ornithine biosynthesis, glutamate => ornithine (M00028)
  Thiamine biosynthesis, prokaryotes, AIR (+ DXP/tyrosine) => TMP/TPP (M00127)
  Adenine ribonucleotide biosynthesis, IMP => ADP,ATP (M00049)
  Guanine ribonucleotide biosynthesis, IMP => GDP,GTP (M00050)
  De novo pyrimidine biosynthesis, glutamine (+ PRPP) => UMP (M00051)
  Pyrimidine ribonucleotide biosynthesis, UMP => UDP/UTP,CDP/CTP (M00052)
  Deoxyribonucleotide biosynthesis, ADP/GDP/CDP/UDP => dATP/dGTP/dCTP/dUTP (M00053)
  Methionine salvage pathway (M00034)
  Polyamine biosynthesis, arginine => agmatine => putrescine => spermidine (M00133)
  GABA biosynthesis, prokaryotes, putrescine => GABA (M00136)
  Glucuronate degradation, glucuronate => pyruvate + glyceraldehyde-3P (M00061)
  CMP-KDO biosynthesis, ribulose-5P => CMP-KDO (M00063)
  ADP-LDmanHep biosynthesis, sedoheptulose-7P => ADP-LDmanHep (M00064)
  Cytochrome bd ubiquinol oxidase (M00153)
  Formaldehyde assimilation, ribulose monophosphate pathway (M00345)
  Histidine degradation, histidine => N-formiminoglutamate => glutamate (M00045)
  Citrate cycle, first carbon oxidation, oxaloacetate => 2-oxoglutarate (M00010)
  Citrate cycle, second carbon oxidation, 2-oxoglutarate => oxaloacetate (M00011)
  Glyoxylate cycle (M00012)
  Glycolysis, core module involving three-carbon compounds (M00002)
  Gluconeogenesis, oxaloacetate => fructose-6P (M00003)
  Pentose phosphate pathway (Pentose phosphate cycle) (M00004)
  PRPP biosynthesis, ribose-5P => PRPP (M00005)
  Pentose phosphate pathway, oxidative phase, glucose-6P => ribulose-5P (M00006)
  Glycolysis (Embden-Meyerhof pathway), glucose => pyruvate (M00001)
  NAD biosynthesis, aspartate => quinolinate => NAD (M00115)
  Menaquinone biosynthesis, chorismate (+ polyprenyl-PP) => menaquinol (M00116)
  Pentose phosphate pathway, non-oxidative phase, fructose-6P => ribose-5P (M00007)
  Citrate cycle (TCA cycle, Krebs cycle) (M00009)
  Proline biosynthesis, glutamate => proline (M00015)
  Lysine biosynthesis, succinyl-DAP pathway, aspartate => lysine (M00016)
  Methionine biosynthesis, aspartate => homoserine => methionine (M00017)
  Coenzyme A biosynthesis, pantothenate => CoA (M00120)
  Heme biosynthesis, plants and bacteria, glutamate => heme (M00121)
  Cobalamin biosynthesis, cobyrinate a,c-diamide => cobalamin (M00122)
  Biotin biosynthesis, pimeloyl-ACP/CoA => biotin (M00123)
  Pyridoxal phosphate biosynthesis, erythrose-4P => pyridoxal-P (M00124)
  Homoprotocatechuate degradation, homoprotocatechuate => 2-oxohept-3-enedioate (M00533)
  UDP-Glc biosynthesis, Glc => UDP-Glc (M00549)
  Galactonate degradation, De Ley-Doudoroff pathway, galactonate => glycerate-3P (M00552)
  Glycine cleavage system (M00621)
  Galactose degradation, Leloir pathway, galactose => alpha-D-glucose-1P (M00632)
  Und-P-alpha-L-Ara4N biosynthesis, UDP-Glc => UDP-L-Ara4FN => Und-P-alpha-L-Ara4N (M00761)
  Cytochrome o ubiquinol oxidase (M00417)
  Assimilatory nitrate reduction, nitrate => ammonia (M00531)
  UDP-Gal biosynthesis, Gal => UDP-Gal (M00554)
  Dissimilatory nitrate reduction, nitrate => ammonia (M00530)
  Benzoate degradation, benzoate => catechol / methylbenzoate => methylcatechol (M00551)
  Catechol ortho-cleavage, catechol => 3-oxoadipate (M00568)
  Isoleucine biosynthesis, threonine => 2-oxobutanoate => isoleucine (M00570)
  Galacturonate degradation, bacteria, galacturonate => pyruvate + glyceraldehyde-3P (M00631)
  Phosphate acetyltransferase-acetate kinase pathway, acetyl-CoA => acetate (M00579)
  Pentose phosphate pathway, archaea, fructose-6P => ribose-5P (M00580)
  Leucine biosynthesis, 2-oxoisovalerate => 2-oxoisocaproate (M00432)
  Fatty acid biosynthesis, initiation (M00082)
  Fatty acid biosynthesis, elongation (M00083)
  CAM (Crassulacean acid metabolism), dark (M00168)
  Pyruvate oxidation, pyruvate => acetyl-CoA (M00307)
  beta-Oxidation (M00087)
  Phosphatidylethanolamine (PE) biosynthesis, PA => PS => PE (M00093)
  Nitrogen fixation, nitrogen => ammonia (M00175)
  Arginine biosynthesis, ornithine => arginine (M00844)
  Siroheme biosynthesis, glutamyl-tRNA => siroheme (M00846)
  Glycogen degradation, glycogen => glucose-6P (M00855)
  Glycogen biosynthesis, glucose-1P => glycogen/starch (M00854)
  Arginine succinyltransferase pathway, arginine => glutamate (M00879)
  Lipoic acid biosynthesis, plants and bacteria, octanoyl-ACP => dihydrolipoyl-E2/H (M00881)
  Pyrimidine deoxyribonucleotide biosynthesis, UDP => dTTP (M00938)
  Pyrimidine degradation, uracil => 3-hydroxypropanoate (M00939)
  Proline degradation, proline => glutamate (M00970)
  Thiamine salvage pathway, HMP/HET => TMP (M00899)
  UDP-GlcA/GalA biosynthesis, UDP-Glc => UDP-GlcA => UDP-GalA (M00999)
  UDP-ManNAcA biosynthesis, UDP-GlcNAc => UDP-ManNAcA (M01014)
  UDP-Galf biosynthesis, UDP-Glc => UDP-Galf (M01004)
  dTDP-D-Fuc4NAc biosynthesis, Glc-1P => dTDP-D-Fuc4NAc (M01025)
